Path2Models BMID000000140864: Zeatin biosynthesis
Organism: Methylobacterium populi (strain ATCC BAA-705 / NCIMB 13946 / BJ001)
1 reaction and 1 gene.
The model assigns no subsystems; reactions are grouped by the KEGG pathway of their KEGG reaction, so a group may be only a fragment of its pathway. Arrows are two-way because the pipeline did not curate directions.

1. delta2-isopentenyl-diphosphate:tRNA isopentenyltransferase, EC 2.5.1.75, 2.5.1.8
   Dimethylallyl diphosphate + polynucleotide <=> diphosphate(3-) + tRNA containing 6-isopentenyladenosine  (intracellular)
   Genes: miaA [Mpop_2776]